One subsystem of Lachnobacterium_bovis_C6A12_[LacbovC6A12_FD]-draft (thh32/MiMiC2), a genome-scale metabolic model of Lachnobacterium bovis C6A12: 4 reactions and 2 genes.

1. L-Tryptophan:2-oxoglutarate aminotransferase, EC 2.6.1.1, 2.6.1.57, 2.6.1.27
   2-Oxoglutarate + L-Tryptophan <=> L-Glutamate + Indolepyruvate  (cytosol)
   Genes: scaffold00014_44365_43208
   KEGG R00684; MetaNetX MNXR104947

2. 5-Hydroxy-L-tryptophan:2-oxoglutarate aminotransferase, EC 2.6.1.1, 2.6.1.57, 2.6.1.27
   2-Oxoglutarate + 5-Hydroxy-L-tryptophan <=> L-Glutamate + 5-Hydroxyindolepyruvate  (cytosol)
   Genes: scaffold00014_44365_43208
   MetaNetX MNXR107675

3. Chorismate pyruvatemutase, EC 5.4.99.5
   Chorismate => Prephenate  (cytosol)
   KEGG R01715; MetaNetX MNXR96708

4. Prephenate:NAD+ oxidoreductase(decarboxylating), EC 1.3.1.12
   NAD + Prephenate => CO2 + NADH + p-hydroxyphenylpyruvate  (cytosol)
   Genes: scaffold00002_316216_317259
   KEGG R01728; MetaNetX MNXR103121

Subsystem: L-tyrosine biosynthesis I